Terpenoid backbone biosynthesis in Caldithrix abyssi DSM 13497
Subsystem of KBase model GCF_001886815.1, a genome-scale metabolic model of Caldithrix abyssi DSM 13497. It holds 10 reactions and 7 genes.
The model file names no subsystems; reactions are grouped by the subsystem or pathway that their identifiers have in BiGG, VMH, KEGG or MetaCyc, so a group may be only a fragment of its pathway.

reaction | equation | compartment | EC | gene rule | PMID
rxn01501_c0: (R)-Mevalonate:NADP+ oxidoreductase (CoA acylating) | 2 NADPH + 2 H+ + HMG-CoA -> 2 NADP + CoA + Mevalonic acid | cytosol | 1.1.1.34 | - | -
rxn01607_c0: ATP:(R)-mevalonate 5-phosphotransferase | ATP + Mevalonic acid -> ADP + H+ + 5-phosphomevalonate | cytosol | 2.7.1.36 | - | -
rxn02322_c0: ATP:(R)-5-phosphomevalonate phosphotransferase | ATP + H+ + 5-phosphomevalonate -> ADP + 5-diphosphomevalonate | cytosol | 2.7.4.2 | - | -
rxn00829_c0: ATP:(R)-5-diphosphomevalonate carboxy-lyase (adding ATP; isopentenyl-diphosphate-forming) | ATP + 5-diphosphomevalonate -> ADP + Phosphate + CO2 + Isopentenyldiphosphate | cytosol | 4.1.1.33 | Cabys_RS17880 | -
rxn01486_c0: trans,trans-Farnesyl-diphosphate:isopentenyl-diphosphate farnesyltranstransferase | Isopentenyldiphosphate + Farnesyldiphosphate -> PPi + H+ + Geranylgeranyl diphosphate | cytosol | 2.5.1.29 | Cabys_RS02475 | -
rxn00830_c0: Isopentenyl-diphosphate delta3-delta2-isomerase | Isopentenyldiphosphate <-> DMAPP | cytosol | 5.3.3.2 | Cabys_RS17865 and Cabys_RS03270 | -
rxn01213_c0: Dimethylallyl-diphosphate:isopentenyl-diphosphate | Isopentenyldiphosphate + DMAPP -> PPi + H+ + Geranyldiphosphate | cytosol | 2.5.1.1 | Cabys_RS05255 and Cabys_RS02475 | -
rxn01466_c0: Geranyl-diphosphate:isopentenyl-diphosphate geranyltrans-transferase | Isopentenyldiphosphate + Geranyldiphosphate -> PPi + H+ + Farnesyldiphosphate | cytosol | 2.5.1.10 | Cabys_RS05255 and Cabys_RS02475 | -
rxn09345_c0: Undecaprenyl diphosphate synthase | 8 Isopentenyldiphosphate + Farnesyldiphosphate <-> 8 PPi + 8 H+ + Bactoprenyl diphosphate | cytosol | 2.5.1.31 | Cabys_RS03140 and Cabys_RS11130 | -
rxn13477_c0: (2E,6E)-farnesyl-diphosphate:isopentenyl-diphosphate farnesyltranstransferase (adding 3 isopentenyl units) | 3 Isopentenyldiphosphate + Farnesyldiphosphate -> 3 PPi + 3 H+ + all-trans-Hexaprenyl diphosphate | cytosol | 2.5.1.83 | - | -